One subsystem of Path2Models BMID000000142321, a genome-scale metabolic model of Enterobacteriaceae bacterium (strain FGI 57): 7 reactions and 7 genes.
The model assigns no subsystems; reactions are grouped by the KEGG pathway of their KEGG reaction, so a group may be only a fragment of its pathway. Arrows are two-way because the pipeline did not curate directions.

1. 4-Methylmuconolactone lyase (decyclizing), EC 5.5.1.1, 5.5.1.7
   H(+) + 3-methyl-cis,cis-muconate <-> 4-carboxylatomethyl-4-methylbut-2-en-1,4-olide(1-)  (intracellular)
   Genes: D782_2127
   KEGG R05300

2. 4-Methylcatechol:oxygen 1,2-oxidoreductase(decyclizing), EC 1.13.11.1
   2 H(+) + 3-methyl-cis,cis-muconate <-> dioxygen + 4-methylcatechol  (intracellular)
   Genes: D782_2129
   KEGG R05299

3. toluene,NADH:oxygen oxidoreductase (1,2-hydroxylating), EC 1.14.12.11
   H(+) + NADH(2-) + dioxygen + toluene <-> toluene-cis-1,2-dihydrodiol + NAD(+)  (intracellular)
   Genes: D782_0764 or D782_1129
   KEGG R03559

4. Toluene,NADPH:oxogen oxidoreductase (3-hydroxylating), EC 1.14.13.-
   H2O + 3-phenylphenol + NADP(+) <-> H(+) + dioxygen + NADPH + toluene  (intracellular)
   Genes: D782_3117
   KEGG R03562

5. dienelactone hydrolase, EC 3.1.1.45
   H2O + 3-Chloro-2-methyldienelactone <-> H(+) + 3-chloro-2-methyl-maleylacetate  (intracellular)
   Genes: D782_0689 or D782_4323
   KEGG R09220

6. dienelactone hydrolase, EC 3.1.1.-, 3.1.1.45
   H2O + 2-chloro-5-methyl-dienelactone <-> H(+) + 2-chloro-5-methyl-maleylacetate  (intracellular)
   Genes: D782_0689 or D782_4323
   KEGG R09222

7. muconate cycloisomerase, EC 5.5.1.1
   H(+) + 3-methyl-cis,cis-muconate <-> 4-carboxylatomethyl-3-methylbut-2-en-1,4-olide(1-)  (intracellular)
   Genes: D782_2127
   KEGG R09229

Genes: D782_0764, D782_1129, D782_2127, D782_2129, D782_0689, D782_4323, D782_3117

Subsystem: Toluene degradation